One subsystem of Model Exported from COBRA Toolbox (emilpaulitz/PCM), a genome-scale metabolic model of an organism or community that the file does not name: 4 reactions.

- Quinone + Succinate → 2 H+, proton + Fumarate + Hydroquinone in the chloroplast. succinate:quinone oxidoreductase (EC 1.3.5.1), no gene assigned. KEGG R02164; MetaNetX MNXR107340. Imported from aragem model, gpr from Uniprot
- alpha-Ketoglutarate, 2-Oxoglutarate + H+, proton + 4-Aminobutanoate ⇌ Glutamate + Succinate semialdehyde in the chloroplast. 4-aminobutanoate:2-oxoglutarate aminotransferase (EC 2.6.1.19), no gene assigned. Rhea 23352, 23353; KEGG R01648; MetaNetX MNXR95186. Evidence and GPR from Uniprot or BRENDA
- Glutamate + H+, proton → CO2, carbon dioxide + 4-Aminobutanoate in the chloroplast. L-glutamate 1-carboxy-lyase (4-aminobutanoate-forming) (EC 4.1.1.15), no gene assigned. Rhea 17785, 17786; KEGG R00261; MetaNetX MNXR95942. Evidence and GPR from Uniprot or BRENDA
- H2O, water + Nicotinamide adenine dinucleotide + Succinate semialdehyde → Nicotinamide adenine dinucleotide - reduced + H+, proton + Succinate in the chloroplast. succinate-semialdehyde:NAD+ oxidoreductase (EC 1.2.1.16, 1.2.1.24), no gene assigned. Rhea 13217, 13218; KEGG R00713; MetaNetX MNXR104540. Evidence and GPR from Uniprot or BRENDA

Subsystem: Butanoate metabolism